Cardiolipin Biosynthesis CL(i-13:0/18:2(9Z,11Z)/23:0/a-25:0) (SMP0242211)

Organism: Homo sapiens
Category: Metabolite Pathway / Metabolic

Summary
Cardiolipin (CL) is an important component of the inner mitochondrial membrane where it constitutes about 20% of the total lipid composition. It is essential for the optimal function of numerous enzymes that are involved in mitochondrial energy metabolism (Wikipedia). Cardiolipin biosynthesis occurs mainly in the mitochondria, but there also exists an alternative synthesis route for CDP-diacylglycerol that takes place in the endoplasmic reticulum. This second route may supplement this pathway. All membrane-localized enzymes are coloured dark green in the image. First, dihydroxyacetone phosphate (or glycerone phosphate) from glycolysis is used by the cytosolic enzyme glycerol-3-phosphate dehydrogenase [NAD(+)] to synthesize sn-glycerol 3-phosphate. Second, the mitochondrial outer membrane enzyme glycerol-3-phosphate acyltransferase esterifies an acyl-group to the sn-1 position of sn-glycerol 3-phosphate to form 1-acyl-sn-glycerol 3-phosphate (lysophosphatidic acid or LPA). Third, the enzyme 1-acyl-sn-glycerol-3-phosphate acyltransferase converts LPA into phosphatidic acid (PA or 1,2-diacyl-sn-glycerol 3-phosphate) by esterifying an acyl-group to the sn-2 position of the glycerol backbone. PA is then transferred to the inner mitochondrial membrane to continue cardiolipin synthesis. Fourth, magnesium-dependent phosphatidate cytidylyltransferase catalyzes the conversion of PA into CDP-diacylglycerol. Fifth, CDP-diacylglycerol--glycerol-3-phosphate 3-phosphatidyltransferase synthesizes phosphatidylglycerophosphate (PGP). Sixth, phosphatidylglycerophosphatase and protein-tyrosine phosphatase dephosphorylates PGP to form phosphatidylglycerol (PG). Last, cardiolipin synthase catalyzes the synthesis of cardiolipin by transferring a phosphatidyl group from a second CDP-diacylglycerol to PG. It requires a divalent metal cation cofactor.

Proteins
Glycerol-3-phosphate dehydrogenase [NAD(+)], cytoplasmic (GPD1, P21695); 1-Acyl-sn-glycerol-3-phosphate acyltransferase epsilon (AGPAT5, Q9NUQ2); Phosphatidate cytidylyltransferase 2 (CDS2, O95674); CDP-diacylglycerol--glycerol-3-phosphate 3-phosphatidyltransferase, mitochondrial (PGS1, Q32NB8); Phosphatidylglycerophosphatase and protein-tyrosine phosphatase 1 (PTPMT1, Q8WUK0); Cardiolipin synthase (CRLS1, Q9UJA2); Glycerol-3-phosphate acyltransferase

Genes in the diagram
GPAM

Metabolites
(9Z,11Z)-Octadecadienoyl-CoA; CDP-DG(i-13:0/18:2(9Z,11Z)); Coenzyme A; Cytidine monophosphate; Cytidine triphosphate; Dihydroxyacetone phosphate; Glycerol 3-phosphate; Hydrogen Ion; Isotridecanoyl-CoA; LysoPA(i-13:0/0:0); NAD; NADH; PA(i-13:0/18:2(9Z,11Z)); PG(16:0/16:0); PGP(i-13:0/18:2(9Z,11Z)); Phosphate; Pyrophosphate; Water

Reactions among these elements
1. Dihydroxyacetone phosphate + NADH => Glycerol 3-phosphate + NAD; catalysed by Glycerol-3-phosphate dehydrogenase [NAD(+)], cytoplasmic (GPD1)
2. Isotridecanoyl-CoA + Glycerol 3-phosphate => Coenzyme A + LysoPA(i-13:0/0:0); catalysed by Glycerol-3-phosphate acyltransferase (GPAM)
3. LysoPA(i-13:0/0:0) + (9Z,11Z)-Octadecadienoyl-CoA => PA(i-13:0/18:2(9Z,11Z)) + Coenzyme A; catalysed by 1-Acyl-sn-glycerol-3-phosphate acyltransferase epsilon (AGPAT5)
4. Cytidine triphosphate + PA(i-13:0/18:2(9Z,11Z)) => Pyrophosphate + CDP-DG(i-13:0/18:2(9Z,11Z)); catalysed by Phosphatidate cytidylyltransferase 2 (CDS2)
5. CDP-DG(i-13:0/18:2(9Z,11Z)) + Glycerol 3-phosphate => PGP(i-13:0/18:2(9Z,11Z)) + Cytidine monophosphate; catalysed by CDP-diacylglycerol--glycerol-3-phosphate 3-phosphatidyltransferase, mitochondrial (PGS1)

References
PMID 16678169, PMID 21173190, PMID 22409430, PMID 18238778, PMID 16460752, PMID 24549054, PMID 7772607, PMID 14702039, PMID 17974005